AGORA2 Escherichia coli EC1862: ROS detoxification
Organism: Escherichia coli EC1862
3 reactions and 12 genes.

1. Superoxide Dismutase, EC 1.15.1.1
   2 H+ + 2 superoxide => Hydrogen peroxide + O2  (cytosol)
   Genes: BE33_RS02820 or (WP_000007283.1 or BE33_RS15140) or (BE33_RS19750 or BE33_RS15185) or WP_001297064.1 or WP_001296937.1

2. hydrogen peroxide reductase (thioredoxin), EC 1.11.1.7
   Hydrogen peroxide + Reduced thioredoxin => 2 H2O + Oxidized thioredoxin  (cytosol)
   Genes: BE33_RS03450

3. Hydrogen-Peroxide:Hydrogen-Peroxide Oxidoreductase Ec:1.11.1.6
   2 Hydrogen peroxide => 2 H2O + O2  (cytosol)
   Genes: (BE33_RS02625 or WP_000488340.1 or BE33_RS19280 or BE33_RS14760) or (BE33_RS19280 or BE33_RS14760 or BE33_RS02625 or WP_000488340.1)